One subsystem of blankName (JBiaggi/GECKO), a genome-scale metabolic model of Yarrowia lipolytica CLIB122: 10 reactions and 10 genes.

- 3-hexaprenyl-4-hydroxybenzoic acid + 0.5 oxygen → 3-hexaprenyl-4,5-dihydroxybenzoic acid in the cytoplasm. 3-hexaprenyl-4,5-dihydroxybenzoate hydroxylase, no gene assigned.
- H2O + 4-hydroxybenzoyl-CoA → H+_p+1 + CoA + 4-hydroxybenzoate in the mitochondrion. 4-hydroxybenzoate formation, no gene assigned.
- 4-hydroxybenzoate + hexaprenyl diphosphate → diphosphate + 3-hexaprenyl-4-hydroxybenzoic acid in the mitochondrion. hydroxybenzoate octaprenyltransferase, encoded by YALI0F05610g.
- H+_p+1 + 3-hexaprenyl-4-hydroxy-5-methoxybenzoic acid → CO2 + 2-hexaprenyl-6-methoxyphenol in the mitochondrion. 3-hexaprenyl-4-hydroxy-5-methoxybenzoate decarboxylase, no gene assigned.
- 2-hexaprenyl-6-methoxyphenol + oxygen → H2O + 2-hexaprenyl-6-methoxy-1,4-benzoquinone in the mitochondrion. 2-hexaprenyl-6-methoxyphenol monooxygenase, encoded by YALI0F27247g and YALI0B15664g and YALI0A09042g and YALI0F27313g and YALI0C18205g and YALI0B15884g and YALI0E15224g.
- 2-hexaprenyl-6-methoxy-1,4-benzoquinone + S-adenosyl-L-methionine → H+_p+1 + 2-hexaprenyl-6-methoxy-3-methyl-1,4-benzoquinone + S-adenosyl-L-homocysteine in the mitochondrion. 2-hexaprenyl-6-methoxy-1,4-benzoquinone methyltransferase, encoded by YALI0F27247g and YALI0B15664g and YALI0A09042g and YALI0F27313g and YALI0C18205g and YALI0B15884g and YALI0E15224g.
- H+_p+1 + S-adenosyl-L-methionine + 2-hexaprenyl-5-hydroxy-6-methoxy-3-methyl-1,4-benzoquinone → S-adenosyl-L-homocysteine + ubiquinol-6 in the mitochondrion. hexaprenyldihydroxybenzoate methyltransferase, encoded by YALI0F27247g and YALI0B15664g and YALI0A09042g and YALI0F27313g and YALI0C18205g and YALI0B15884g and YALI0E15224g.
- H+_p+1 + NADH + 2-hexaprenyl-6-methoxy-3-methyl-1,4-benzoquinone + oxygen → H2O + NAD + 2-hexaprenyl-5-hydroxy-6-methoxy-3-methyl-1,4-benzoquinone in the mitochondrion. quinone oxidoreductase, encoded by YALI0F27247g and YALI0B15664g and YALI0A09042g and YALI0F27313g and YALI0C18205g and YALI0B15884g and YALI0E15224g.
- 4-hydroxybenzoate + nonaprenyl diphosphate ⇌ 2 H+_p+1 + diphosphate + nonaprenyl 4-hydroxybenzoate in the cytoplasm. CAAX farnesyltransferase, encoded by YALI0D14762g and YALI0B16126g.
- S-adenosyl-L-methionine + 3-hexaprenyl-4,5-dihydroxybenzoic acid → H+_p+1 + S-adenosyl-L-homocysteine + 3-hexaprenyl-4-hydroxy-5-methoxybenzoic acid in the mitochondrion. S-adenosyl-L-methionine:3-hexaprenyl-4,5-dihydroxylate O-methyltransferase, encoded by YALI0F27247g and YALI0B15664g and YALI0A09042g and YALI0F27313g and YALI0C18205g and YALI0B15884g and YALI0E15224g.

Subsystem: Ubiquinone and other terpenoid-quinone biosynthesis